# Biosynthesis of unsaturated fatty acids - Streptomyces sp. JH002
KEGG pathway strj01040
Organism: Streptomyces sp. JH002 (Prokaryotes > Bacteria > Actinomycetota > Streptomyces)
The steps and any description are KEGG's general ones. This genome's genes are matched to them by orthology.
Class: Metabolism > Lipid metabolism

[Reactions]
  (6Z,9Z,12Z,15Z,18Z,21Z)-Tetracosahexaenoyl-CoA => (2E,6Z,9Z,12Z,15Z,18Z,21Z)-Tetracosaheptaenoyl-CoA. (6Z,9Z,12Z,15Z,18Z,21Z)-Tetracosahexaenoyl-CoA + Oxygen <=> (2E,6Z,9Z,12Z,15Z,18Z,21Z)-Tetracosaheptaenoyl-CoA + Hydrogen peroxide (R07934, EC 1.3.3.6). Catalysed by acyl-CoA oxidase: H7827_03370.
  (6Z,9Z,12Z,15Z,18Z)-Tetracosapentaenoyl-CoA => (2E,6Z,9Z,12Z,15Z,18Z)-Tetracosahexaenoyl-CoA. (6Z,9Z,12Z,15Z,18Z)-Tetracosapentaenoyl-CoA + Oxygen <=> (2E,6Z,9Z,12Z,15Z,18Z)-Tetracosahexaenoyl-CoA + Hydrogen peroxide (R07950, EC 1.3.3.6). Catalysed by acyl-CoA oxidase: H7827_03370.
  Palmitoyl-CoA => Hexadecanoic acid. Palmitoyl-CoA + H2O <=> CoA + Hexadecanoic acid (R01274, EC 3.1.2.20). Catalysed by acyl-CoA thioesterase II: tesB (H7827_08775).
  Octadecanoyl-[acyl-carrier protein] => Oleoyl-[acyl-carrier protein]. Octadecanoyl-[acyl-carrier protein] + 2 Reduced ferredoxin + Oxygen + 2 H+ <=> Oleoyl-[acyl-carrier protein] + 2 Oxidized ferredoxin + 2 H2O (R03370, EC 1.14.19.2). Catalysed by acyl-[acyl-carrier protein] desaturase: H7827_00640, H7827_02485.
  Stearoyl-CoA => Oleoyl-CoA. Stearoyl-CoA + 2 Ferrocytochrome b5 + Oxygen + 2 H+ <=> Oleoyl-CoA + 2 Ferricytochrome b5 + 2 H2O (R02222, EC 1.14.19.1). Catalysed by stearoyl-CoA desaturase (Delta-9 desaturase): H7827_18840, H7827_20280.
  Palmitoyl-CoA => Palmitoleoyl-CoA. Palmitoyl-CoA + 2 Ferrocytochrome b5 + Oxygen + 2 H+ <=> Palmitoleoyl-CoA + 2 Ferricytochrome b5 + 2 H2O (R12173, EC 1.14.19.1). Catalysed by stearoyl-CoA desaturase (Delta-9 desaturase): H7827_18840, H7827_20280.
